Generated by homology with MetaCyc database (JunGeng/Microbiota-D3): fatty acid biosynthesis initiation I
Organism: an organism or community that the file does not name
3 reactions and 3 genes.

1. acetyl-CoA carboxyltransferase;acetyl-CoA carboxylase;acetyl-CoA carboxytransferase;acetyl/propionyl-coa carboxylase alpha chain;Biotin carboxylase;acetyl CoA carboxytransferase, EC 2.1.3.15
   acetyl-CoA + a [BCCP dimer]-N6-carboxybiotinyl-L-lysine -> malonyl-CoA + a [BCCP dimer]-N6-biotinyl-L-lysine  (system)
   Genes: WP_082241026.1

2. malonyl CoA-acyl carrier protein transacylase;[acyl-carrier-protein] S-malonyltransferase;[acp] S-malonyltransferase;malonyl-CoA:ACP transacylase;[acyl-carrier protein] S-malonyltransferase;malonyl CoA-acyl carrier protein transacylase, mitochondrial;malonyl-CoA:[acyl-carrier protein] S-malonyltransferase, EC 2.3.1.86, 2.3.1.85, 2.3.1.39
   Acyl carrier protein + malonyl-CoA -> CoA + Malonyl-acyl-carrierprotein-  (system)
   Genes: WP_004845954.1
   KEGG R01626

3. acetoacyl-[acp] synthase;beta-ketoacyl-ACP synthase;beta-ketoacyl-[acp] synthase;beta-ketoacyl-[acyl-carrier-protein] synthase, EC 2.3.1.180
   acetyl-CoA + Malonyl-acyl-carrierprotein- + H+ -> Acetoacetyl-ACP + CO2 + CoA  (system)
   Genes: WP_004845957.1
   Rhea 12083